sucrose biosynthesis III in an organism or community that the file does not name
Subsystem of Rectum.out.p_ctg.gfa.seq.fa.len.circular.fa.090 (ParkinsonLab/ChickenGIT_modeling), a genome-scale metabolic model of an organism or community that the file does not name. It holds 4 reactions and 1 gene.

- D-glucose-6-phosphate ⇌ D-fructose-6-phosphate in the cytosol. D-glucose-6-phosphate aldose-ketose-isomerase (EC 5.3.1.9), encoded by Rectum_out_p_ctg_gfa_seq_fa_len_circular_790438_791733.
- beta-D-Glucose 6-phosphate ⇌ D-fructose-6-phosphate in the cytosol. beta-D-Glucose 6-phosphate ketol-isomerase (EC 5.3.1.9), encoded by Rectum_out_p_ctg_gfa_seq_fa_len_circular_790438_791733.
- D-glucose-6-phosphate ⇌ beta-D-Glucose 6-phosphate in the cytosol. alpha-D-Glucose 6-phosphate ketol-isomerase (EC 5.3.1.9), encoded by Rectum_out_p_ctg_gfa_seq_fa_len_circular_790438_791733.
- 6-O-phosphonato-alpha-D-glucopyranose ⇌ 6-O-phosphonato-beta-D-fructofuranose in the cytosol. alpha-D-Glucose 6-phosphate ketol-isomerase (EC 5.3.1.9), encoded by Rectum_out_p_ctg_gfa_seq_fa_len_circular_790438_791733.